One subsystem of Lactobacillus plantarum strain RI-048 (Tjmoutinho/Lactobacillus), a genome-scale metabolic model of Lactiplantibacillus plantarum: 14 reactions and 15 genes.
The model file names no subsystems; reactions are grouped by the subsystem or pathway that their identifiers have in BiGG, VMH, KEGG or MetaCyc, so a group may be only a fragment of its pathway.

- CDPparatose <-> CDPtyvelose in the cytosol. CDP-3,6-dideoxy-D-glucose 2-epimerase (EC 5.1.3.10), encoded by 1590_._358_._peg_._2857.
- H2O + N-Acetyl-D-glucosamine 6-phosphate <-> Acetate + D-Glucosamine phosphate in the cytosol. N-Acetyl-D-glucosamine-6-phosphate amidohydrolase (EC 3.5.1.25), encoded by 1590_._358_._peg_._167.
- H2O + D-Glucosamine phosphate -> NH3 + D-fructose-6-phosphate in the cytosol. D-glucosamine-6-phosphate aminohydrolase (ketol isomerizing) (EC 3.5.99.6), encoded by 1590_._358_._peg_._1546.
- D-Glucosamine1-phosphate <-> D-Glucosamine phosphate in the cytosol. D-Glucosamine 1-phosphate 1,6-phosphomutase (EC 5.4.2.10), encoded by 1590_._358_._peg_._228.
- N-Acetyl-D-glucosamine 6-phosphate <-> N-Acetylmannosamine 6-phosphate in the cytosol. N-Acetyl-D-glucosamine 6-phosphate 2-epimerase (EC 5.1.3.9), encoded by 1590_._358_._peg_._603.
- ATP + N-Acetyl-D-mannosamine <-> ADP + H+ + N-Acetylmannosamine 6-phosphate in the cytosol. ATP:N-acyl-D-mannosamine 6-phosphotransferase (EC 2.7.1.60), encoded by 1590_._358_._peg_._1998.
- NADP + UDP-MurNAc <-> NADPH + H+ + UDP-N-acetylglucosamine enolpyruvate in the cytosol. UDP-N-acetylmuramate:NADP+ oxidoreductase (EC 1.1.1.158, 1.3.1.98), encoded by 1590_._358_._peg_._222.
- UDP-N-acetylglucosamine + Phosphoenolpyruvate <-> Phosphate + UDP-N-acetylglucosamine enolpyruvate in the cytosol. Phosphoenolpyruvate:UDP-N-acetyl-D-glucosamine 1-carboxyvinyl-transferase (EC 2.5.1.7), encoded by 1590_._358_._peg_._2653 or 1590_._358_._peg_._430.
- Acetyl-CoA + D-Glucosamine1-phosphate -> CoA + H+ + N-Acetyl-D-glucosamine1-phosphate in the cytosol. Acetyl-CoA:D-glucosamine-1-phosphate N-acetyltransferase (EC 2.3.1.157), encoded by 1590_._358_._peg_._47 and 1590_._358_._peg_._47.
- UTP + N-Acetyl-D-glucosamine1-phosphate <-> PPi + UDP-N-acetylglucosamine in the cytosol. UTP:N-acetyl-alpha-D-glucosamine-1-phosphate uridylyltransferase (EC 2.7.7.23), encoded by (1590_._358_._peg_._47 and 1590_._358_._peg_._47) or 1590_._358_._peg_._2164.
- H2O + UDP-N-acetylglucosamine -> UDP + N-Acetyl-D-mannosamine in the cytosol. UDP-N-acetyl-D-glucosamine 2-epimerase (EC 3.2.1.183, 5.1.3.14), encoded by 1590_._358_._peg_._2857.
- UDP-N-acetylglucosamine <-> UDP-N-acetyl-D-galactosamine in the cytosol. UDP-N-acetyl-D-glucosamine 4-epimerase (EC 5.1.3.2, 5.1.3.7), encoded by 1590_._358_._peg_._1019 or 1590_._358_._peg_._853 or 1590_._358_._peg_._98.
- UDP-N-acetylglucosamine <-> UDP-N-acetyl-D-mannosamine in the cytosol. UDP-N-acetyl-D-glucosamine 2-epimerase (EC 5.1.3.14), encoded by 1590_._358_._peg_._2857.
- ATP + D-Galacturonate <-> ADP + H+ + D-Galacturonate 1-phosphate in the cytosol. ATP:D-galacturonate 1-phosphotransferase (EC 2.7.1.44), encoded by 1590_._358_._peg_._2478.

Genes: 1590_._358_._peg_._2857, 1590_._358_._peg_._1019, 1590_._358_._peg_._853, 1590_._358_._peg_._98, 1590_._358_._peg_._167, 1590_._358_._peg_._1998, 1590_._358_._peg_._1546, 1590_._358_._peg_._603, 1590_._358_._peg_._222, 1590_._358_._peg_._2653, 1590_._358_._peg_._430, 1590_._358_._peg_._47, 1590_._358_._peg_._2478, 1590_._358_._peg_._228, 1590_._358_._peg_._2164

Subsystem: Amino sugar and nucleotide sugar metabolism